One subsystem of AGORA 1.03 Shigella flexneri 2002017, a genome-scale metabolic model of Shigella flexneri 2002017: 190 reactions and 31 genes (part 1 of 2).

1. 14-methyl-hexa-decanoyl-ACP[acyl-carrier-protein] transferase
   14-methyl-hexa-decanoyl-ACP + CoA ⇌ acyl carrier protein + fa12coa,Anteiso-C17:0 CoA Anteisoheptadecanoyl-CoA  (cytosol)
   Genes: g.2556.peg.66

2. 2-methylbutanoyl-CoA[acyl-carrier-protein] transferase
   2-methylbutanoyl-CoA(4-) + acyl carrier protein ⇌ 2-methylbutanoyl-ACP,2-methylbutyryl-ACP + CoA  (cytosol)
   Genes: g.2556.peg.66

3. 12-methyl-tetra-decanoyl-ACP[acyl-carrier-protein] transferase
   12-methyl-tetra-decanoyl-ACP + CoA ⇌ acyl carrier protein + fa4coa,Anteiso-C15:0 CoA Anteisopentadecanoyl-CoA  (cytosol)
   Genes: g.2556.peg.66

4. 2-methylpropionyl-CoA[acyl-carrier-protein] transferase
   acyl carrier protein + isobutyryl-CoA(4-) ⇌ 2-methylpropionyl-ACP,isobutyryl-ACP + CoA  (cytosol)
   Genes: g.2556.peg.66

5. 14-methyl-pentadecanoyl-ACP[acyl-carrier-protein] transferase
   14-methyl-pentadecanoyl-ACP + CoA ⇌ acyl carrier protein + fa6coa,Iso-C16:0 CoA Isohexadecanoyl-CoA  (cytosol)
   Genes: g.2556.peg.66

6. 15-methyl-hexa-decanoyl-ACP[acyl-carrier-protein] transferase
   15-methyl-hexa-decanoyl-ACP + CoA ⇌ acyl carrier protein + fa11coa, Iso-C17:0 CoA Isoheptadecanoyl-CoA  (cytosol)
   Genes: g.2556.peg.66

7. 13-methyl-tetra-decanoyl-ACP[acyl-carrier-protein] transferase
   13-methyl-tetra-decanoyl-ACP + CoA ⇌ acyl carrier protein + fa3coa,Iso-C15:0 CoA Isopentadecanoyl-CoA  (cytosol)
   Genes: g.2556.peg.66

8. 12-methyl-tridecanoyl-ACP[acyl-carrier-protein] transferase
   12-methyl-tridecanoyl-ACP + CoA ⇌ acyl carrier protein + fa1coa,Iso-C14:0 CoA Isotetradecanoyl-CoA  (cytosol)
   Genes: g.2556.peg.66

9. 3-methylbutanoyl-CoA[acyl-carrier-protein] transferase
   acyl carrier protein + Isovaleryl-CoA ⇌ 3-methylbutanoyl-ACP,isovaleryl-ACP + CoA  (cytosol)
   Genes: g.2556.peg.66

10. hexadecanoyl-ACP[acyl-carrier-protein] transferase
   CoA + Palmitoyl-ACP (n-C16:0ACP) ⇌ acyl carrier protein + Palmitoyl-CoA (n-C16:0CoA)  (cytosol)
   Genes: g.2556.peg.66

11. stearyl-ACP[acyl-carrier-protein] transferase
   CoA + Octadecanoyl-ACP (n-C18:0ACP) ⇌ acyl carrier protein + Stearoyl-CoA (n-C18:0CoA)  (cytosol)
   Genes: g.2556.peg.66

12. tetradecanoyl-ACP[acyl-carrier-protein] transferase
   CoA + Myristoyl-ACP (n-C14:0ACP) ⇌ acyl carrier protein + Tetradecanoyl-CoA (n-C14:0CoA)  (cytosol)
   Genes: g.2556.peg.66

13. myristoyl-1-acylglycerol-3-phosphate O-acyltransferase
   1-tetradecanoyl-sn-glycerol 3-phosphate + Tetradecanoyl-CoA (n-C14:0CoA) → CoA + 1,2-ditetradecanoyl-sn-glycerol 3-phosphate  (cytosol)
   Genes: g.2556.peg.2934

14. CDP-diacylglycerol synthetase (n-C14:0), EC 2.7.7.41
   CTP + H+ + 1,2-ditetradecanoyl-sn-glycerol 3-phosphate → CDP-1,2-ditetradecanoylglycerol + Diphosphate  (cytosol)
   Genes: g.2556.peg.1882 or g.2556.peg.469

15. CDP-Diacylglycerol pyrophostatase (n-C14:0), EC 3.6.1.26
   CDP-1,2-ditetradecanoylglycerol + H2O → CMP + 2 H+ + 1,2-ditetradecanoyl-sn-glycerol 3-phosphate  (cytosol)
   Genes: g.2556.peg.4116

16. Phosphatidylglycerol synthase (n-C14:0)
   CDP-1,2-ditetradecanoylglycerol + Glycerol 3-phosphate → CMP + H+ + Phosphatidylglycerophosphate (ditetradecanoyl, n-C14:0)  (cytosol)
   Genes: g.2556.peg.1533 or g.2556.peg.1897

17. phosphatidylglycerol phosphate phosphatase (n-C14:0)
   H2O + Phosphatidylglycerophosphate (ditetradecanoyl, n-C14:0) → Phosphatidylglycerol (ditetradecanoyl, n-C14:0) + phosphate  (cytosol)
   Genes: g.2556.peg.3364 or g.2556.peg.750

18. myristoyl-cardiolipin synthase
   2 Phosphatidylglycerol (ditetradecanoyl, n-C14:0) ⇌ cardiolipin (tetratetradecanoyl, n-C14:0) + Glycerol  (cytosol)
   Genes: g.2556.peg.5449 or g.2556.peg.254

19. palmitoyl-cardiolipin synthase
   2 Phosphatidylglycerol (dihexadecanoyl, n-C16:0) ⇌ cardiolipin (tetrahexadecanoyl, n-C16:0) + Glycerol  (cytosol)
   Genes: g.2556.peg.254 or g.2556.peg.5449

20. stearoyl-cardiolipin synthase
   2 Phosphatidylglycerol (dioctadecanoyl, n-C18:0) ⇌ cardiolipin (tetraoctadecanoyl, n-C18:0) + Glycerol  (cytosol)
   Genes: g.2556.peg.254 or g.2556.peg.5449

21. anteisopentadecanoyl-cardiolipin synthase
   2 Phosphatidylglycerol (12-methyl-tetradecanoyl, anteiso-C15) ⇌ cardiolipin (12-methyl-tetradecanoyl, anteiso-C15) + Glycerol  (cytosol)
   Genes: g.2556.peg.254 or g.2556.peg.5449

22. anteisoheptadecanoyl-cardiolipin synthase
   2 Phosphatidylglycerol (14-methyl-hexadecanoyl, anteiso-C17) ⇌ cardiolipin (14-methyl-hexadecanoyl, anteiso-C17) + Glycerol  (cytosol)
   Genes: g.2556.peg.5449 or g.2556.peg.254

23. isotetradecanoyl-cardiolipin synthase
   2 Phosphatidylglycerol (12-methyltridecanoyl, iso-C14) ⇌ cardiolipin (12-methyl-tridecanoyl, iso-C14) + Glycerol  (cytosol)
   Genes: g.2556.peg.254 or g.2556.peg.5449

24. isopentadecanoyl-cardiolipin synthase
   2 Phosphatidylglycerol (13-methyltetradecanoyl, iso-C15) ⇌ cardiolipin (13-methyl-tetradecanoyl, iso-C15) + Glycerol  (cytosol)
   Genes: g.2556.peg.254 or g.2556.peg.5449

25. isohexadecanoyl-cardiolipin synthase
   2 Phosphatidylglycerol (14-methylpentadecanoyl, iso-C16) ⇌ cardiolipin (14-methyl-pentadecanoyl, iso-C16) + Glycerol  (cytosol)
   Genes: g.2556.peg.5449 or g.2556.peg.254

26. isoheptadecanoyl-cardiolipin synthase
   2 Phosphatidylglycerol (15-methyl-hexadecanoyl, iso-C17) ⇌ cardiolipin (15-methyl-hexadecanoyl, iso-C17) + Glycerol  (cytosol)
   Genes: g.2556.peg.254 or g.2556.peg.5449

27. Glycerol dehydrogenase, EC 1.1.1.6
   Glycerol + NAD+ → glycerone + H+ + NADH  (cytosol)
   Genes: (g.2556.peg.5463 or g.2556.peg.4377 or g.2556.peg.4133) or (g.2556.peg.4133 or g.2556.peg.4377 or g.2556.peg.5463)

28. Glycerol Kinase, EC 2.7.1.30
   ATP + Glycerol → ADP + Glycerol 3-phosphate + H+  (cytosol)
   Genes: g.2556.peg.4501

29. glycerol-3-phosphate acyltransferase (C12:0), EC 2.3.1.15
   Dodecanoyl-ACP (n-C12:0ACP) + Glycerol 3-phosphate → 1-acyl-sn-glycerol 3-phosphate(2-) + acyl carrier protein  (cytosol)
   Genes: g.2556.peg.4268 or ((g.2556.peg.2955 or g.2556.peg.2180) and g.2556.peg.330)

30. 1-tetradecanoyl-sn-glycerol 3-phosphate O-acyltransferase (n-C12:0), EC 2.3.1.51
   1-acyl-sn-glycerol 3-phosphate(2-) + Dodecanoyl-ACP (n-C12:0ACP) → acyl carrier protein + 1,2-didodecanoyl-sn-glycerol 3-phosphate  (cytosol)
   Genes: g.2556.peg.2934

31. CDP-diacylglycerol synthetase (n-C12:0), EC 2.7.7.41
   CTP + H+ + 1,2-didodecanoyl-sn-glycerol 3-phosphate → CDP-1,2-didodecanoylglycerol + Diphosphate  (cytosol)
   Genes: g.2556.peg.469 or g.2556.peg.1882

32. CDP-Diacylglycerol pyrophostatase (n-C12:0), EC 3.6.1.26
   CDP-1,2-didodecanoylglycerol + H2O → CMP + 2 H+ + 1,2-didodecanoyl-sn-glycerol 3-phosphate  (cytosol)
   Genes: g.2556.peg.4116

33. Phosphatidylglycerol synthase (n-C12:0), EC 2.7.8.5
   CDP-1,2-didodecanoylglycerol + Glycerol 3-phosphate → CMP + H+ + Phosphatidylglycerophosphate (didodecanoyl, n-C12:0)  (cytosol)
   Genes: g.2556.peg.1533 or g.2556.peg.1897

34. phosphatidylglycerol phosphate phosphatase (n-C14:0), EC 3.1.3.27
   H2O + Phosphatidylglycerophosphate (didodecanoyl, n-C12:0) → Phosphatidylglycerol (didodecanoyl, n-C12:0) + phosphate  (cytosol)
   Genes: g.2556.peg.3364 or g.2556.peg.750

35. Phosphatidylserine syntase (n-C12:0), EC 2.7.8.8
   CDP-1,2-didodecanoylglycerol + L-serine → CMP + H+ + phosphatidylserine (didodecanoyl, n-C12:0)  (cytosol)
   Genes: g.2556.peg.2736

36. Phosphatidylserine decarboxylase (n-C12:0), EC 4.1.1.65
   H+ + phosphatidylserine (didodecanoyl, n-C12:0) → CO2 + phosphatidylethanolamine (didodecanoyl, n-C12:0)  (cytosol)
   Genes: g.2556.peg.4836

37. Lysophospholipase L1 (2-acylglycerophosphotidate, n-C12:0)
   1-acyl-sn-glycerol 3-phosphate(2-) + H2O → laurate + Glycerol 3-phosphate + H+  (cytosol)
   Genes: g.2556.peg.3206

38. glycerol-3-phosphate acyltransferase (C14:0), EC 2.3.1.15
   Glycerol 3-phosphate + Myristoyl-ACP (n-C14:0ACP) → 1-tetradecanoyl-sn-glycerol 3-phosphate + acyl carrier protein  (cytosol)
   Genes: g.2556.peg.4268 or ((g.2556.peg.2180 or g.2556.peg.2955) and g.2556.peg.330)

39. 1-tetradecanoyl-sn-glycerol 3-phosphate O-acyltransferase (n-C14:0), EC 2.3.1.51
   1-tetradecanoyl-sn-glycerol 3-phosphate + Myristoyl-ACP (n-C14:0ACP) → acyl carrier protein + 1,2-ditetradecanoyl-sn-glycerol 3-phosphate  (cytosol)
   Genes: g.2556.peg.2934

40. Lysophospholipase L1 (2-acylglycerophosphotidate, n-C14:0)
   1-tetradecanoyl-sn-glycerol 3-phosphate + H2O → Glycerol 3-phosphate + H+ + tetradecanoate (n-C14:0)  (cytosol)
   Genes: g.2556.peg.3206

41. glycerol-3-phosphate acyltransferase (C14:1), EC 2.3.1.15
   Glycerol 3-phosphate + cis-tetradec-7-enoyl-[acyl-carrier protein] (n-C14:1) → 1-tetradec-7-enoyl-sn-glycerol 3-phosphate + acyl carrier protein  (cytosol)
   Genes: g.2556.peg.4268 or (g.2556.peg.330 and (g.2556.peg.2180 or g.2556.peg.2955))

42. 1-tetradec-7-enoyl-sn-glycerol 3-phosphate O-acyltransferase (n-C14:1), EC 2.3.1.51
   1-tetradec-7-enoyl-sn-glycerol 3-phosphate + cis-tetradec-7-enoyl-[acyl-carrier protein] (n-C14:1) → acyl carrier protein + 1,2-ditetradec-7-enoyl-sn-glycerol 3-phosphate  (cytosol)
   Genes: g.2556.peg.2934

43. CDP-diacylglycerol synthetase (n-C14:1), EC 2.7.7.41
   CTP + H+ + 1,2-ditetradec-7-enoyl-sn-glycerol 3-phosphate → CDP-1,2-ditetradec-7-enoylglycerol + Diphosphate  (cytosol)
   Genes: g.2556.peg.469 or g.2556.peg.1882

44. CDP-Diacylglycerol pyrophostatase (n-C14:1), EC 3.6.1.26
   CDP-1,2-ditetradec-7-enoylglycerol + H2O → CMP + 2 H+ + 1,2-ditetradec-7-enoyl-sn-glycerol 3-phosphate  (cytosol)
   Genes: g.2556.peg.4116

45. Phosphatidylglycerol synthase (n-C14:1)
   CDP-1,2-ditetradec-7-enoylglycerol + Glycerol 3-phosphate → CMP + H+ + Phosphatidylglycerophosphate (ditetradec-7-enoyl, n-C14:1)  (cytosol)
   Genes: g.2556.peg.1897 or g.2556.peg.1533

46. phosphatidylglycerol phosphate phosphatase (n-C14:1)
   H2O + Phosphatidylglycerophosphate (ditetradec-7-enoyl, n-C14:1) → Phosphatidylglycerol (ditetradec-7-enoyl, n-C14:1) + phosphate  (cytosol)
   Genes: g.2556.peg.3364 or g.2556.peg.750

47. Phosphatidylserine syntase (n-C14:1)
   CDP-1,2-ditetradec-7-enoylglycerol + L-serine → CMP + H+ + phosphatidylserine (ditetradec-7-enoyl, n-C14:1)  (cytosol)
   Genes: g.2556.peg.2736

48. Phosphatidylserine decarboxylase (n-C14:1)
   H+ + phosphatidylserine (ditetradec-7-enoyl, n-C14:1) → CO2 + phosphatidylethanolamine (ditetradec-7-enoyl, n-C14:1)  (cytosol)
   Genes: g.2556.peg.4836

49. Lysophospholipase L1 (2-acylglycerophosphotidate, n-C14:1)
   1-tetradec-7-enoyl-sn-glycerol 3-phosphate + H2O → Glycerol 3-phosphate + H+ + tetradecenoate (n-C14:1)  (cytosol)
   Genes: g.2556.peg.3206

50. glycerol-3-phosphate acyltransferase (C16:0), EC 2.3.1.15
   Glycerol 3-phosphate + Palmitoyl-ACP (n-C16:0ACP) → 1-hexadecanoyl-sn-glycerol 3-phosphate + acyl carrier protein  (cytosol)
   Genes: g.2556.peg.4268 or (g.2556.peg.330 and (g.2556.peg.2180 or g.2556.peg.2955))

51. palmitoyl-1-acylglycerol-3-phosphate O-acyltransferase
   1-hexadecanoyl-sn-glycerol 3-phosphate + Palmitoyl-CoA (n-C16:0CoA) → CoA + 1,2-dihexadecanoyl-sn-glycerol 3-phosphate  (cytosol)
   Genes: g.2556.peg.2934

52. CDP-diacylglycerol synthetase (n-C16:0), EC 2.7.7.41
   CTP + H+ + 1,2-dihexadecanoyl-sn-glycerol 3-phosphate → CDP-1,2-dihexadecanoylglycerol + Diphosphate  (cytosol)
   Genes: g.2556.peg.1882 or g.2556.peg.469

53. CDP-Diacylglycerol pyrophostatase (n-C16:0), EC 3.6.1.26
   CDP-1,2-dihexadecanoylglycerol + H2O → CMP + 2 H+ + 1,2-dihexadecanoyl-sn-glycerol 3-phosphate  (cytosol)
   Genes: g.2556.peg.4116

54. Phosphatidylglycerol synthase (n-C16:0), EC 2.7.8.5
   CDP-1,2-dihexadecanoylglycerol + Glycerol 3-phosphate → CMP + H+ + Phosphatidylglycerophosphate (dihexadecanoyl, n-C16:0)  (cytosol)
   Genes: g.2556.peg.1533 or g.2556.peg.1897

55. phosphatidylglycerol phosphate phosphatase (n-C16:0), EC 3.1.3.27
   H2O + Phosphatidylglycerophosphate (dihexadecanoyl, n-C16:0) → Phosphatidylglycerol (dihexadecanoyl, n-C16:0) + phosphate  (cytosol)
   Genes: g.2556.peg.3364 or g.2556.peg.750

56. Phosphatidylserine syntase (n-C16:0), EC 2.7.8.8
   CDP-1,2-dihexadecanoylglycerol + L-serine → CMP + H+ + phosphatidylserine (dihexadecanoyl, n-C16:0)  (cytosol)
   Genes: g.2556.peg.2736

57. Phosphatidylserine decarboxylase (n-C16:0), EC 4.1.1.65
   H+ + phosphatidylserine (dihexadecanoyl, n-C16:0) → CO2 + phosphatidylethanolamine (dihexadecanoyl, n-C16:0)  (cytosol)
   Genes: g.2556.peg.4836

58. 1-hexadecanoyl-sn-glycerol 3-phosphate O-acyltransferase (n-C16:0), EC 2.3.1.51
   1-hexadecanoyl-sn-glycerol 3-phosphate + Palmitoyl-ACP (n-C16:0ACP) → acyl carrier protein + 1,2-dihexadecanoyl-sn-glycerol 3-phosphate  (cytosol)
   Genes: g.2556.peg.2934

59. Lysophospholipase L1 (2-acylglycerophosphotidate, n-C16:0)
   1-hexadecanoyl-sn-glycerol 3-phosphate + H2O → Glycerol 3-phosphate + H+ + Hexadecanoate (n-C16:0)  (cytosol)
   Genes: g.2556.peg.3206

60. glycerol-3-phosphate acyltransferase (C16:1), EC 2.3.1.15
   Glycerol 3-phosphate + cis-hexadec-9-enoyl-[acyl-carrier protein] (n-C16:1) → 1-hexadec-9-enoyl-sn-glycerol 3-phosphate + acyl carrier protein  (cytosol)
   Genes: g.2556.peg.4268 or ((g.2556.peg.2955 or g.2556.peg.2180) and g.2556.peg.330)

61. 1-hexadec-7-enoyl-sn-glycerol 3-phosphate O-acyltransferase (n-C16:1), EC 2.3.1.51
   1-hexadec-9-enoyl-sn-glycerol 3-phosphate + cis-hexadec-9-enoyl-[acyl-carrier protein] (n-C16:1) → acyl carrier protein + 1,2-dihexadec-9-enoyl-sn-glycerol 3-phosphate  (cytosol)
   Genes: g.2556.peg.2934

62. CDP-diacylglycerol synthetase (n-C16:1), EC 2.7.7.41
   CTP + H+ + 1,2-dihexadec-9-enoyl-sn-glycerol 3-phosphate → CDP-1,2-dihexadec-9-enoylglycerol + Diphosphate  (cytosol)
   Genes: g.2556.peg.1882 or g.2556.peg.469

63. CDP-Diacylglycerol pyrophostatase (n-C16:1), EC 3.6.1.26
   CDP-1,2-dihexadec-9-enoylglycerol + H2O → CMP + 2 H+ + 1,2-dihexadec-9-enoyl-sn-glycerol 3-phosphate  (cytosol)
   Genes: g.2556.peg.4116

64. Phosphatidylglycerol synthase (n-C16:1), EC 2.7.8.5
   CDP-1,2-dihexadec-9-enoylglycerol + Glycerol 3-phosphate → CMP + H+ + Phosphatidylglycerophosphate (dihexadec-9-enoyl, n-C16:1)  (cytosol)
   Genes: g.2556.peg.1897 or g.2556.peg.1533

65. phosphatidylglycerol phosphate phosphatase (n-C16:1), EC 3.1.3.27
   H2O + Phosphatidylglycerophosphate (dihexadec-9-enoyl, n-C16:1) → Phosphatidylglycerol (dihexadec-9-enoyl, n-C16:1) + phosphate  (cytosol)
   Genes: g.2556.peg.3364 or g.2556.peg.750

66. Phosphatidylserine syntase (n-C16:1), EC 2.7.8.8
   CDP-1,2-dihexadec-9-enoylglycerol + L-serine → CMP + H+ + phosphatidylserine (dihexadec-9-enoyl, n-C16:1)  (cytosol)
   Genes: g.2556.peg.2736

67. Phosphatidylserine decarboxylase (n-C16:1), EC 4.1.1.65
   H+ + phosphatidylserine (dihexadec-9-enoyl, n-C16:1) → CO2 + phosphatidylethanolamine (dihexadec-9enoyl, n-C16:1)  (cytosol)
   Genes: g.2556.peg.4836

68. Lysophospholipase L1 (2-acylglycerophosphotidate, n-C16:1)
   1-hexadec-9-enoyl-sn-glycerol 3-phosphate + H2O → Glycerol 3-phosphate + H+ + Hexadecenoate (n-C16:1)  (cytosol)
   Genes: g.2556.peg.3206

69. glycerol-3-phosphate acyltransferase (C18:0), EC 2.3.1.15
   Glycerol 3-phosphate + Octadecanoyl-ACP (n-C18:0ACP) → 1-octadecanoyl-sn-glycerol 3-phosphate + acyl carrier protein  (cytosol)
   Genes: g.2556.peg.4268 or (g.2556.peg.330 and (g.2556.peg.2955 or g.2556.peg.2180))

70. stearoyl-1-acylglycerol-3-phosphate O-acyltransferase
   1-octadecanoyl-sn-glycerol 3-phosphate + Stearoyl-CoA (n-C18:0CoA) → CoA + 1,2-dioctadecanoyl-sn-glycerol 3-phosphate  (cytosol)
   Genes: g.2556.peg.2934

71. CDP-diacylglycerol synthetase (n-C18:0), EC 2.7.7.41
   CTP + H+ + 1,2-dioctadecanoyl-sn-glycerol 3-phosphate → CDP-1,2-dioctadecanoylglycerol + Diphosphate  (cytosol)
   Genes: g.2556.peg.1882 or g.2556.peg.469

72. CDP-Diacylglycerol pyrophostatase (n-C18:0), EC 3.6.1.26
   CDP-1,2-dioctadecanoylglycerol + H2O → CMP + 2 H+ + 1,2-dioctadecanoyl-sn-glycerol 3-phosphate  (cytosol)
   Genes: g.2556.peg.4116

73. Phosphatidylglycerol synthase (n-C18:0), EC 2.7.8.5
   CDP-1,2-dioctadecanoylglycerol + Glycerol 3-phosphate → CMP + H+ + Phosphatidylglycerophosphate (dioctadecanoyl, n-C18:0)  (cytosol)
   Genes: g.2556.peg.1897 or g.2556.peg.1533

74. phosphatidylglycerol phosphate phosphatase (n-C18:0), EC 3.1.3.27
   H2O + Phosphatidylglycerophosphate (dioctadecanoyl, n-C18:0) → Phosphatidylglycerol (dioctadecanoyl, n-C18:0) + phosphate  (cytosol)
   Genes: g.2556.peg.3364 or g.2556.peg.750

75. Phosphatidylserine syntase (n-C18:0), EC 2.7.8.8
   CDP-1,2-dioctadecanoylglycerol + L-serine → CMP + H+ + phosphatidylserine (dioctadecanoyl, n-C18:0)  (cytosol)
   Genes: g.2556.peg.2736

76. Phosphatidylserine decarboxylase (n-C18:0), EC 4.1.1.65
   H+ + phosphatidylserine (dioctadecanoyl, n-C18:0) → CO2 + phosphatidylethanolamine (dioctadecanoyl, n-C18:0)  (cytosol)
   Genes: g.2556.peg.4836

77. 1-octadecanoyl-sn-glycerol 3-phosphate O-acyltransferase (n-C18:0), EC 2.3.1.51
   1-octadecanoyl-sn-glycerol 3-phosphate + Octadecanoyl-ACP (n-C18:0ACP) → acyl carrier protein + 1,2-dioctadecanoyl-sn-glycerol 3-phosphate  (cytosol)
   Genes: g.2556.peg.2934

78. Lysophospholipase L1 (2-acylglycerophosphotidate, n-C18:0)
   1-octadecanoyl-sn-glycerol 3-phosphate + H2O → Glycerol 3-phosphate + H+ + octadecanoate (n-C18:0)  (cytosol)
   Genes: g.2556.peg.3206

79. glycerol-3-phosphate acyltransferase (C18:1), EC 2.3.1.15
   Glycerol 3-phosphate + cis-octadec-11-enoyl-[acyl-carrier protein] (n-C18:1) → 1-octadec-11-enoyl-sn-glycerol 3-phosphate + acyl carrier protein  (cytosol)
   Genes: g.2556.peg.4268 or (g.2556.peg.330 and (g.2556.peg.2180 or g.2556.peg.2955))

80. 1-octadec-7-enoyl-sn-glycerol 3-phosphate O-acyltransferase (n-C18:1), EC 2.3.1.51
   1-octadec-11-enoyl-sn-glycerol 3-phosphate + cis-octadec-11-enoyl-[acyl-carrier protein] (n-C18:1) → acyl carrier protein + 1,2-dioctadec-11-enoyl-sn-glycerol 3-phosphate  (cytosol)
   Genes: g.2556.peg.2934

81. CDP-diacylglycerol synthetase (n-C18:1), EC 2.7.7.41
   CTP + H+ + 1,2-dioctadec-11-enoyl-sn-glycerol 3-phosphate → CDP-1,2-dioctadec-11-enoylglycerol + Diphosphate  (cytosol)
   Genes: g.2556.peg.469 or g.2556.peg.1882

82. CDP-Diacylglycerol pyrophostatase (n-C18:1), EC 3.6.1.26
   CDP-1,2-dioctadec-11-enoylglycerol + H2O → CMP + 2 H+ + 1,2-dioctadec-11-enoyl-sn-glycerol 3-phosphate  (cytosol)
   Genes: g.2556.peg.4116

83. Phosphatidylglycerol synthase (n-C18:1), EC 2.7.8.5
   CDP-1,2-dioctadec-11-enoylglycerol + Glycerol 3-phosphate → CMP + H+ + Phosphatidylglycerophosphate (dioctadec-11-enoyl, n-C18:1)  (cytosol)
   Genes: g.2556.peg.1897 or g.2556.peg.1533

84. phosphatidylglycerol phosphate phosphatase (n-C18:1), EC 3.1.3.27
   H2O + Phosphatidylglycerophosphate (dioctadec-11-enoyl, n-C18:1) → Phosphatidylglycerol (dioctadec-11-enoyl, n-C18:1) + phosphate  (cytosol)
   Genes: g.2556.peg.3364 or g.2556.peg.750

85. Phosphatidylserine syntase (n-C18:1), EC 2.7.8.8
   CDP-1,2-dioctadec-11-enoylglycerol + L-serine → CMP + H+ + phosphatidylserine (dioctadec-11-enoyl, n-C18:1)  (cytosol)
   Genes: g.2556.peg.2736

86. Phosphatidylserine decarboxylase (n-C18:1), EC 4.1.1.65
   H+ + phosphatidylserine (dioctadec-11-enoyl, n-C18:1) → CO2 + phosphatidylethanolamine (dioctadec-11-enoyl, n-C18:1)  (cytosol)
   Genes: g.2556.peg.4836

87. Lysophospholipase L1 (2-acylglycerophosphotidate, n-C18:1)
   1-octadec-11-enoyl-sn-glycerol 3-phosphate + H2O → Glycerol 3-phosphate + H+ + octadecenoate (n-C18:1)  (cytosol)
   Genes: g.2556.peg.3206

88. anteisopentadecanoyl-glycerol-3-phosphate O-acyltransferase
   fa4coa,Anteiso-C15:0 CoA Anteisopentadecanoyl-CoA + Glycerol 3-phosphate + H+ → 1-anteisopentadecanoyl-sn-glycerol 3-phosphate (12-methyl-tetradecanoyl, anteiso-C15) + CoA  (cytosol)
   Genes: g.2556.peg.4268 or (g.2556.peg.330 and (g.2556.peg.2955 or g.2556.peg.2180))

89. anteisopentadecanoyl-1-acylglycerol-3-phosphate O-acyltransferase
   1-anteisopentadecanoyl-sn-glycerol 3-phosphate (12-methyl-tetradecanoyl, anteiso-C15) + fa4coa,Anteiso-C15:0 CoA Anteisopentadecanoyl-CoA → CoA + H+ + 1,2-dianteisopentadecanoyl-sn-glycerol 3-phosphate (12-methyl-tetradecanoyl, anteiso-C15)  (cytosol)
   Genes: g.2556.peg.2934

90. anteisopentadecanoyl-phosphatidate cytidylyltransferase
   CTP + H+ + 1,2-dianteisopentadecanoyl-sn-glycerol 3-phosphate (12-methyl-tetradecanoyl, anteiso-C15) → CDP-1,2-dianteisopentadecanoylglycerol (12-methyl-tetradecanoyl, anteiso-C15) + Diphosphate  (cytosol)
   Genes: g.2556.peg.469 or g.2556.peg.1882

91. anteisopentadecanoyl-CDPdiacylglycerolsn-glycerol-3-phosphate 3-phosphatidyltransferase
   CDP-1,2-dianteisopentadecanoylglycerol (12-methyl-tetradecanoyl, anteiso-C15) + Glycerol 3-phosphate → CMP + H+ + Phosphatidylglycerophosphate (12-methyl-tetradecanoyl, anteiso-C15)  (cytosol)
   Genes: g.2556.peg.1533 or g.2556.peg.1897

92. anteisopentadecanoyl-Phosphatidylglycerophosphate phosphohydrolase
   H2O + Phosphatidylglycerophosphate (12-methyl-tetradecanoyl, anteiso-C15) → Phosphatidylglycerol (12-methyl-tetradecanoyl, anteiso-C15) + phosphate  (cytosol)
   Genes: g.2556.peg.3364 or g.2556.peg.750

93. anteisopentadecanoyl-CDPdiacylglycerol-serine O-phosphatidyltransferase
   CDP-1,2-dianteisopentadecanoylglycerol (12-methyl-tetradecanoyl, anteiso-C15) + L-serine → CMP + H+ + Phosphatidylserine (12-methyl-tetradecanoyl, anteiso-C15)  (cytosol)
   Genes: g.2556.peg.2736

94. anteisopentadecanoyl-phosphatidylserine decarboxylase
   H+ + Phosphatidylserine (12-methyl-tetradecanoyl, anteiso-C15) → CO2 + Phosphatidylethanolamine (12-methyl-tetradecanoyl, anteiso-C15)  (cytosol)
   Genes: g.2556.peg.4836

95. anteisoheptadecanoyl-glycerol-3-phosphate O-acyltransferase
   fa12coa,Anteiso-C17:0 CoA Anteisoheptadecanoyl-CoA + Glycerol 3-phosphate → 1-anteisoheptadecanoyl-sn-glycerol 3-phosphate (14-methyl-hexadecanoyl, anteiso-C17) + CoA  (cytosol)
   Genes: g.2556.peg.4268 or (g.2556.peg.330 and (g.2556.peg.2180 or g.2556.peg.2955))

96. anteisoheptadecanoyl-1-acylglycerol-3-phosphate O-acyltransferase
   1-anteisoheptadecanoyl-sn-glycerol 3-phosphate (14-methyl-hexadecanoyl, anteiso-C17) + fa12coa,Anteiso-C17:0 CoA Anteisoheptadecanoyl-CoA → CoA + 1,2-dianteisoheptadecanoyl-sn-glycerol 3-phosphate (14-methyl-hexadecanoyl, anteiso-C17)  (cytosol)
   Genes: g.2556.peg.2934

97. anteisoheptadecanoyl-phosphatidate cytidylyltransferase
   CTP + H+ + 1,2-dianteisoheptadecanoyl-sn-glycerol 3-phosphate (14-methyl-hexadecanoyl, anteiso-C17) → CDP-1,2-dianteisoheptadecanoylglycerol (14-methyl-hexadecanoyl, anteiso-C17) + Diphosphate  (cytosol)
   Genes: g.2556.peg.469 or g.2556.peg.1882

Subsystem: Glycerophospholipid metabolism